One subsystem of NbombycisCQ1 (maureencarey/paradigm), a genome-scale metabolic model of an organism or community that the file does not name: 122 reactions and 22 genes.
The model file names no subsystems; reactions are grouped by the subsystem or pathway that their identifiers have in BiGG, VMH, KEGG or MetaCyc, so a group may be only a fragment of its pathway.

1. D-methionine transport via ABC system
   ATP [cytosol] + H2O [cytosol] + D-Methionine [extracellular space] → ADP [cytosol] + H+ [cytosol] + D-Methionine [cytosol] + Phosphate [cytosol]
   Genes: NBO_37g0006-t26_1-p1 or NBO_77g0002-t26_1-p1

2. Ethanesulfonate transport via ABC system
   ATP [cytosol] + Ethanesulfonate [extracellular space] + H2O [cytosol] → ADP [cytosol] + Ethanesulfonate [cytosol] + H+ [cytosol] + Phosphate [cytosol]
   Genes: NBO_229g0003-t26_1-p1

3. Hexanesulfonate transport via ABC system
   ATP [cytosol] + H2O [cytosol] + Hexanesulfonate [extracellular space] → ADP [cytosol] + H+ [cytosol] + Hexanesulfonate [cytosol] + Phosphate [cytosol]
   Genes: NBO_229g0003-t26_1-p1

4. Cysteate transport via ABC system
   L-Cysteate [extracellular space] + ATP [cytosol] + H2O [cytosol] → L-Cysteate [cytosol] + ADP [cytosol] + H+ [cytosol] + Phosphate [cytosol]
   Genes: NBO_229g0003-t26_1-p1

5. Methanesulfonate transport via ABC system
   ATP [cytosol] + H2O [cytosol] + Methanesulfonate [extracellular space] → ADP [cytosol] + H+ [cytosol] + Methanesulfonate [cytosol] + Phosphate [cytosol]
   Genes: NBO_229g0003-t26_1-p1

6. D galactose transport in via proton symport
   D-Galactose [extracellular space] + H+ [extracellular space] → D-Galactose [cytosol] + H+ [cytosol]
   Genes: NBO_85g0011-t26_1-p1

7. Phosphate transport via ABC system, EC 3.6.3.27
   ATP [cytosol] + H2O [cytosol] + Phosphate [extracellular space] → ADP [cytosol] + H+ [cytosol] + 2 Phosphate [cytosol]
   Genes: NBO_37g0006-t26_1-p1

8. Iron (III) transport via ABC system, EC 3.6.3.30
   ATP [cytosol] + Iron (Fe3+) [extracellular space] + H2O [cytosol] → ADP [cytosol] + Iron (Fe3+) [cytosol] + H+ [cytosol] + Phosphate [cytosol]
   Genes: NBO_10g0019-t26_1-p1 or NBO_210g0001-t26_1-p1 or NBO_77g0002-t26_1-p1

9. D-xylose transport in via proton symport
   H+ [extracellular space] + D-Xylose [extracellular space] → H+ [cytosol] + D-Xylose [cytosol]
   Genes: NBO_85g0011-t26_1-p1

10. Na+/K+ Exchanging ATPase, EC 3.6.3.9
   ATP [cytosol] + H2O [cytosol] + Potassium [extracellular space] + Sodium [cytosol] → ADP [cytosol] + H+ [cytosol] + Potassium [cytosol] + Sodium [extracellular space] + Phosphate [cytosol]
   Genes: NBO_41g0021-t26_1-p1

11. Glucan transport via ATP transporter
   ATP [cytosol] + Beta-1,3/1,4-glucan (Barley, n=6, Glc beta1->3,4 Glc) [extracellular space] + H2O [cytosol] → ADP [cytosol] + Beta-1,3/1,4-glucan (Barley, n=6, Glc beta1->3,4 Glc) [cytosol] + H+ [cytosol] + Phosphate [cytosol]
   Genes: NBO_10g0019-t26_1-p1

12. Calcium efflux  via ABC system, EC 3.6.3.8
   ATP [cytosol] + Calcium [cytosol] + H2O [cytosol] → ADP [cytosol] + Calcium [extracellular space] + H+ [cytosol] + Phosphate [cytosol]
   Genes: NBO_41g0021-t26_1-p1

13. Ferrichrome transport via ABC system
   ATP [cytosol] + Ferrichrome C24H38FeN9O11 [extracellular space] + H2O [cytosol] → ADP [cytosol] + Ferrichrome C24H38FeN9O11 [cytosol] + H+ [cytosol] + Phosphate [cytosol]
   Genes: NBO_77g0002-t26_1-p1

14. Sulfoacetate transport via ABC system
   ATP [cytosol] + H2O [cytosol] + Sulfoacetate [extracellular space] → ADP [cytosol] + H+ [cytosol] + Phosphate [cytosol] + Sulfoacetate [cytosol]
   Genes: NBO_229g0003-t26_1-p1

15. Cobalt transport via ABC system
   ATP [cytosol] + Co2+ [extracellular space] + H2O [cytosol] → ADP [cytosol] + Co2+ [cytosol] + H+ [cytosol] + Phosphate [cytosol]
   Genes: NBO_229g0003-t26_1-p1 or NBO_37g0006-t26_1-p1

16. Iron  III  dicitrate transport via ABC system
   ATP [cytosol] + 2 Citrate [extracellular space] + Iron (Fe3+) [extracellular space] + H2O [cytosol] → ADP [cytosol] + 2 Citrate [cytosol] + Iron (Fe3+) [cytosol] + H+ [cytosol] + Phosphate [cytosol]
   Genes: NBO_10g0019-t26_1-p1 or NBO_37g0006-t26_1-p1 or NBO_7g0023-t26_1-p1

17. L-glutamine transport via ABC system, EC 3.6.3.21
   ATP [cytosol] + L-Glutamine [extracellular space] + H2O [cytosol] → ADP [cytosol] + L-Glutamine [cytosol] + H+ [cytosol] + Phosphate [cytosol]
   Genes: NBO_77g0002-t26_1-p1

18. Cellobiose transport via PEP:Pyr PTS
   Cellobiose [extracellular space] + Phosphoenolpyruvate [cytosol] → 6-Phospho-beta-D-glucosyl-(1,4)-D-glucose [cytosol] + Pyruvate [periplasm]
   Genes: NBO_189g0001-t26_1-p1

19. Taurine transport via ABC system, EC 3.6.3.36
   ATP [cytosol] + H2O [cytosol] + Taurine C2H7NO3S [extracellular space] → ADP [cytosol] + H+ [cytosol] + Phosphate [cytosol] + Taurine C2H7NO3S [cytosol]
   Genes: NBO_229g0003-t26_1-p1

20. Glucan transport via ATP transporter
   ATP [cytosol] + Beta-1,3/1,4-glucan (Barley, n=4, Glc beta1->3,4 Glc) [extracellular space] + H2O [cytosol] → ADP [cytosol] + Beta-1,3/1,4-glucan (Barley, n=4, Glc beta1->3,4 Glc) [cytosol] + H+ [cytosol] + Phosphate [cytosol]
   Genes: NBO_10g0019-t26_1-p1

21. MOPS transport via ABC system
   ATP [cytosol] + H2O [cytosol] + MOPS [extracellular space] → ADP [cytosol] + H+ [cytosol] + MOPS [cytosol] + Phosphate [cytosol]
   Genes: NBO_229g0003-t26_1-p1

22. Iron (II) transport via ABC system
   ATP [cytosol] + Fe2+ [extracellular space] + H2O [cytosol] → ADP [cytosol] + Fe2+ [cytosol] + H+ [cytosol] + Phosphate [cytosol]
   Genes: NBO_210g0001-t26_1-p1 or NBO_60g0024-t26_1-p1

23. L-methionine transport via ABC system
   ATP [cytosol] + H2O [cytosol] + L-Methionine [extracellular space] → ADP [cytosol] + H+ [cytosol] + L-Methionine [cytosol] + Phosphate [cytosol]
   Genes: NBO_37g0006-t26_1-p1 or NBO_77g0002-t26_1-p1

24. Manganese transport via ABC system, EC 3.6.3.35
   ATP [cytosol] + H2O [cytosol] + Manganese [extracellular space] → ADP [cytosol] + H+ [cytosol] + Manganese [cytosol] + Phosphate [cytosol]
   Genes: NBO_10g0019-t26_1-p1

25. Nickel transport via ABC system, EC 3.6.3.24
   ATP [cytosol] + H2O [cytosol] + Nickel [extracellular space] → ADP [cytosol] + H+ [cytosol] + Nickel [cytosol] + Phosphate [cytosol]
   Genes: NBO_7g0020-t26_1-p1

26. H+-exporting ATPase, EC 3.6.3.6
   ATP [cytosol] + H2O [cytosol] + H+ [cytosol] → ADP [cytosol] + 2 H+ [extracellular space] + Phosphate [cytosol]
   Genes: NBO_375g0007-t26_1-p1 or NBO_63g0023-t26_1-p1

27. L-arabinose transport via proton symport
   L-Arabinose [extracellular space] + H+ [extracellular space] → L-Arabinose [cytosol] + H+ [cytosol]
   Genes: NBO_85g0011-t26_1-p1

28. Butanesulfonate transport via ABC system
   ATP [cytosol] + Butanesulfonate [extracellular space] + H2O [cytosol] → ADP [cytosol] + Butanesulfonate [cytosol] + H+ [cytosol] + Phosphate [cytosol]
   Genes: NBO_229g0003-t26_1-p1

29. Isethionate transport via ABC system
   ATP [cytosol] + H2O [cytosol] + Isethionate [extracellular space] → ADP [cytosol] + H+ [cytosol] + Isethionate [cytosol] + Phosphate [cytosol]
   Genes: NBO_229g0003-t26_1-p1

30. L methionine R oxide transport via ABC system
   ATP [cytosol] + H2O [cytosol] + L methionine R oxide [extracellular space] → ADP [cytosol] + H+ [cytosol] + L methionine R oxide [cytosol] + Phosphate [cytosol]
   Genes: NBO_37g0006-t26_1-p1 or NBO_77g0002-t26_1-p1

31. L methionine S oxide transport via ABC system
   ATP [cytosol] + H2O [cytosol] + L Methionine S oxide [extracellular space] → ADP [cytosol] + H+ [cytosol] + L Methionine S oxide [cytosol] + Phosphate [cytosol]
   Genes: NBO_37g0006-t26_1-p1 or NBO_77g0002-t26_1-p1

32. Heme transport via ABC system, EC 3.6.3.41
   ATP [cytosol] + H2O [cytosol] + Protoheme C34H30FeN4O4 [extracellular space] → ADP [cytosol] + H+ [cytosol] + Protoheme C34H30FeN4O4 [cytosol] + Phosphate [cytosol]

33. Spermidine transport via ABC system, EC 3.6.3.31
   ATP [cytosol] + H2O [cytosol] + Spermidine [extracellular space] → ADP [cytosol] + H+ [cytosol] + Phosphate [cytosol] + Spermidine [cytosol]

34. L glutamate transport via proton symport  reversible
   L-Glutamate [extracellular space] + H+ [extracellular space] → L-Glutamate [cytosol] + H+ [cytosol]

35. Pyrophosphate energized proton pump, EC 3.6.1.1
   H2O [cytosol] + Diphosphate [cytosol] → H+ [extracellular space] + 2 Phosphate [cytosol]

36. Sodium proton antiporter (H:NA is 2)
   2 H+ [extracellular space] + Sodium [cytosol] → 2 H+ [cytosol] + Sodium [extracellular space]

37. Thiosulfate transport via ABC system, EC 3.6.3.25
   ATP [cytosol] + H2O [cytosol] + Thiosulfate [extracellular space] → ADP [cytosol] + H+ [cytosol] + Phosphate [cytosol] + Thiosulfate [cytosol]

38. L aspartate reversible transport via proton symport
   L-Aspartate [extracellular space] + H+ [extracellular space] → L-Aspartate [cytosol] + H+ [cytosol]

39. Magnesium transport via ABC system, EC 3.6.3.2
   ATP [cytosol] + H2O [cytosol] + Magnesium [extracellular space] → ADP [cytosol] + H+ [cytosol] + Magnesium [cytosol] + Phosphate [cytosol]

40. Salicin transport via PEP:Pyr PTS
   Phosphoenolpyruvate [cytosol] + Salicin [extracellular space] → Pyruvate [cytosol] + Salicin 6-phosphate [cytosol]

41. L-cysteine transport via ABC system, EC 3.6.3.21
   ATP [cytosol] + L-Cysteine [extracellular space] + H2O [cytosol] → ADP [cytosol] + L-Cysteine [cytosol] + H+ [cytosol] + Phosphate [cytosol]

42. Dipeptide transport via ABC system  cgly
   ATP [cytosol] + Cys Gly [extracellular space] + H2O [cytosol] → ADP [cytosol] + Cys Gly [cytosol] + H+ [cytosol] + Phosphate [cytosol]

43. Molybdate transport via ABC system, EC 3.6.3.29
   ATP [cytosol] + H2O [cytosol] + Molybdate [extracellular space] → ADP [cytosol] + H+ [cytosol] + Molybdate [cytosol] + Phosphate [cytosol]

44. Putrescine transport via ABC system, EC 3.6.3.31
   ATP [cytosol] + H2O [cytosol] + Putrescine [extracellular space] → ADP [cytosol] + H+ [cytosol] + Phosphate [cytosol] + Putrescine [cytosol]

45. ATP synthase three protons for one ATP
   ADP [cytosol] + 3 H+ [extracellular space] + Phosphate [cytosol] → ATP [cytosol] + H2O [cytosol] + 2 H+ [cytosol]

46. Sulfate transport via ABC system, EC 3.6.3.25
   ATP [cytosol] + H2O [cytosol] + Sulfate [extracellular space] → ADP [cytosol] + H+ [cytosol] + Phosphate [cytosol] + Sulfate [cytosol]

47. Phosphatidylglycerol transport via ABC system (n-C14:1, periplasm)
   ATP [cytosol] + H2O [cytosol] + Phosphatidylglycerol (ditetradec-7-enoyl, n-C14:1) [cytosol] → ADP [cytosol] + H+ [cytosol] + Phosphatidylglycerol (ditetradec-7-enoyl, n-C14:1) [extracellular space] + Phosphate [cytosol]
   Genes: NBO_423g0006-t26_1-p1 or NBO_508g0012-t26_1-p1 or NBO_508g0013-t26_1-p1 or NBO_63g0008-t26_1-p1

48. Phosphatidylglycerol transport via ABC system (n-C18:0, periplasm)
   ATP [cytosol] + H2O [cytosol] + Phosphatidylglycerol (dioctadecanoyl, n-C18:0) [cytosol] → ADP [cytosol] + H+ [cytosol] + Phosphatidylglycerol (dioctadecanoyl, n-C18:0) [extracellular space] + Phosphate [cytosol]
   Genes: NBO_423g0006-t26_1-p1 or NBO_508g0012-t26_1-p1 or NBO_508g0013-t26_1-p1 or NBO_63g0008-t26_1-p1

49. D-alanyl-D-alanine (DalaDala) transport via ABC system (periplasm)
   D-Alanyl-D-alanine [extracellular space] + ATP [cytosol] + H2O [cytosol] → ADP [cytosol] + D-Alanyl-D-alanine [cytosol] + H+ [cytosol] + Phosphate [cytosol]
   Genes: (NBO_229g0003-t26_1-p1 and NBO_361g0005-t26_1-p1) or NBO_229g0003-t26_1-p1 or NBO_361g0005-t26_1-p1

50. Ferric 2,3-dihydroxybenzoylserine transport via ABC system (periplasm)
   ATP [cytosol] + Ferric 2,3-dihydroxybenzoylserine [extracellular space] + H2O [cytosol] → ADP [cytosol] + Ferric 2,3-dihydroxybenzoylserine [cytosol] + H+ [cytosol] + Phosphate [cytosol]
   Genes: NBO_37g0006-t26_1-p1

51. Phosphatidylglycerophosphate transport via ABC system (n-C14:0, periplasm)
   ATP [cytosol] + H2O [cytosol] + Phosphatidylglycerophosphate (ditetradecanoyl, n-C14:0) [cytosol] → ADP [cytosol] + H+ [cytosol] + Phosphatidylglycerophosphate (ditetradecanoyl, n-C14:0) [extracellular space] + Phosphate [cytosol]
   Genes: NBO_423g0006-t26_1-p1 or NBO_508g0012-t26_1-p1 or NBO_508g0013-t26_1-p1 or NBO_63g0008-t26_1-p1

52. L-Prolinylglycine (Pro-Gly) transport via ABC system (periplasm)
   ATP [cytosol] + H2O [cytosol] + L-Prolinylglycine [extracellular space] → ADP [cytosol] + H+ [cytosol] + Phosphate [cytosol] + L-Prolinylglycine [cytosol]
   Genes: (NBO_229g0003-t26_1-p1 and NBO_361g0005-t26_1-p1) or NBO_229g0003-t26_1-p1 or NBO_361g0005-t26_1-p1

53. Fe-enterobactin transport via ABC system (periplasm)
   ATP [cytosol] + Fe-enterobactin [extracellular space] + H2O [cytosol] → ADP [cytosol] + Fe-enterobactin [cytosol] + H+ [cytosol] + Phosphate [cytosol]
   Genes: NBO_37g0006-t26_1-p1

54. Fatty-acid-CoA ligase (decanoate transport via vectoral Co-A coupling)
   ATP [cytosol] + CoA [cytosol] + Decanoate (n-C10:0) [extracellular space] + H+ [extracellular space] → AMP [cytosol] + Decanoyl-CoA (n-C10:0CoA) [cytosol] + H+ [cytosol] + Diphosphate [cytosol]
   Genes: NBO_62gi001-t26_1-p1

55. Fatty-acid-CoA ligase (hexadecenoate transport via vectoral Co-A coupling)
   ATP [cytosol] + CoA [cytosol] + H+ [extracellular space] + Hexadecenoate (n-C16:1) [extracellular space] → AMP [cytosol] + H+ [cytosol] + Hexadecenoyl-CoA (n-C16:1CoA) [cytosol] + Diphosphate [cytosol]
   Genes: NBO_62gi001-t26_1-p1

56. Fatty-acid-CoA ligase (octadecanoate transport via vectoral Co-A coupling)
   ATP [cytosol] + CoA [cytosol] + H+ [extracellular space] + Octadecanoate (n-C18:0) [extracellular space] → AMP [cytosol] + H+ [cytosol] + Diphosphate [cytosol] + Stearoyl-CoA (n-C18:0CoA) [cytosol]
   Genes: NBO_62gi001-t26_1-p1

57. Enterobacterial common antigen (x4) core oligosaccharide lipid A transport via ABC system (periplasm to extracellular)
   ATP [cytosol] + (enterobacterial common antigen)x4 core oligosaccharide lipid A [extracellular space] + H2O [cytosol] → ADP [cytosol] + (enterobacterial common antigen)x4 core oligosaccharide lipid A [cytosol] + H+ [cytosol] + Phosphate [cytosol]
   Genes: NBO_451g0004-t26_1-p1 or NBO_7g0023-t26_1-p1

58. Ethanesulfonate transport via ABC system (periplasm)
   ATP [cytosol] + Ethanesulfonate [extracellular space] + H2O [cytosol] → ADP [cytosol] + Ethanesulfonate [cytosol] + H+ [cytosol] + Phosphate [cytosol]
   Genes: NBO_229g0003-t26_1-p1

59. Fatty-acid-CoA ligase (dodecanoate transport via vectoral Co-A coupling)
   ATP [cytosol] + CoA [cytosol] + Dodecanoate (n-C12:0) [extracellular space] + H+ [extracellular space] → AMP [cytosol] + Dodecanoyl-CoA (n-C12:0CoA) [cytosol] + H+ [cytosol] + Diphosphate [cytosol]
   Genes: NBO_62gi001-t26_1-p1

60. Fatty-acid-CoA ligase (octanoate transport via vectoral Co-A coupling)
   ATP [cytosol] + CoA [cytosol] + H+ [extracellular space] + Octanoate (n-C8:0) [extracellular space] → AMP [cytosol] + H+ [cytosol] + Octanoyl-CoA (n-C8:0CoA) [cytosol] + Diphosphate [cytosol]
   Genes: NBO_62gi001-t26_1-p1

61. Salmochelin S4 Fe III transport via ABC system periplasm
   ATP [cytosol] + H2O [cytosol] + Salmochelin-S4-Fe-III [extracellular space] → ADP [cytosol] + H+ [cytosol] + Phosphate [cytosol] + Salmochelin-S4-Fe-III [cytosol]
   Genes: NBO_193g0002-t26_1-p1 or NBO_37g0006-t26_1-p1

62. Salmochelin s2 Fe III transport via ABC system periplasm
   ATP [cytosol] + H2O [cytosol] + Salmochelin-S2-Fe-III [extracellular space] → ADP [cytosol] + H+ [cytosol] + Phosphate [cytosol] + Salmochelin-S2-Fe-III [cytosol]
   Genes: NBO_193g0002-t26_1-p1 or NBO_37g0006-t26_1-p1

63. Phosphatidate transport via ABC system (n-C12:0, periplasm)
   ATP [cytosol] + H2O [cytosol] + 1,2-didodecanoyl-sn-glycerol 3-phosphate [cytosol] → ADP [cytosol] + H+ [cytosol] + 1,2-didodecanoyl-sn-glycerol 3-phosphate [extracellular space] + Phosphate [cytosol]
   Genes: NBO_423g0006-t26_1-p1 or NBO_508g0012-t26_1-p1 or NBO_508g0013-t26_1-p1 or NBO_63g0008-t26_1-p1

64. Phosphatidate transport via ABC system (n-C18:0, periplasm)
   ATP [cytosol] + H2O [cytosol] + 1,2-dioctadecanoyl-sn-glycerol 3-phosphate [cytosol] → ADP [cytosol] + H+ [cytosol] + 1,2-dioctadecanoyl-sn-glycerol 3-phosphate [extracellular space] + Phosphate [cytosol]
   Genes: NBO_423g0006-t26_1-p1 or NBO_508g0012-t26_1-p1 or NBO_508g0013-t26_1-p1 or NBO_63g0008-t26_1-p1

65. Phosphatidate transport via ABC system (n-C18:1, periplasm)
   ATP [cytosol] + H2O [cytosol] + 1,2-dioctadec-11-enoyl-sn-glycerol 3-phosphate [cytosol] → ADP [cytosol] + H+ [cytosol] + 1,2-dioctadec-11-enoyl-sn-glycerol 3-phosphate [extracellular space] + Phosphate [cytosol]
   Genes: NBO_423g0006-t26_1-p1 or NBO_508g0012-t26_1-p1 or NBO_508g0013-t26_1-p1 or NBO_63g0008-t26_1-p1

66. Cellobiose transport via PEPPyr  periplasm
   Cellobiose [extracellular space] + Phosphoenolpyruvate [cytosol] → Cellobiose 6 phosphate [cytosol] + Pyruvate [cytosol]
   Genes: NBO_189g0001-t26_1-p1

67. Phosphatidylethanolamine transport via ABC system (n-C12:0, periplasm)
   ATP [cytosol] + H2O [cytosol] + Phosphatidylethanolamine (didodecanoyl, n-C12:0) [cytosol] → ADP [cytosol] + H+ [cytosol] + Phosphatidylethanolamine (didodecanoyl, n-C12:0) [extracellular space] + Phosphate [cytosol]
   Genes: NBO_423g0006-t26_1-p1 or NBO_508g0012-t26_1-p1 or NBO_508g0013-t26_1-p1 or NBO_63g0008-t26_1-p1

68. Phosphatidylethanolamine transport via ABC system (n-C18:0, periplasm)
   ATP [cytosol] + H2O [cytosol] + Phosphatidylethanolamine (dioctadecanoyl, n-C18:0) [cytosol] → ADP [cytosol] + H+ [cytosol] + Phosphatidylethanolamine (dioctadecanoyl, n-C18:0) [extracellular space] + Phosphate [cytosol]
   Genes: NBO_423g0006-t26_1-p1 or NBO_508g0012-t26_1-p1 or NBO_508g0013-t26_1-p1 or NBO_63g0008-t26_1-p1

69. Phosphatidylethanolamine transport via ABC system (n-C18:1, periplasm)
   ATP [cytosol] + H2O [cytosol] + Phosphatidylethanolamine (dioctadec-11-enoyl, n-C18:1) [cytosol] → ADP [cytosol] + H+ [cytosol] + Phosphatidylethanolamine (dioctadec-11-enoyl, n-C18:1) [extracellular space] + Phosphate [cytosol]
   Genes: NBO_423g0006-t26_1-p1 or NBO_508g0012-t26_1-p1 or NBO_508g0013-t26_1-p1 or NBO_63g0008-t26_1-p1

70. Arabinose modified core oligosaccharide lipid A transport via ABC system (periplasm to extracellular)
   4-Amino-4-deoxy-L-arabinose modified core oligosaccharide lipid A [extracellular space] + ATP [cytosol] + H2O [cytosol] → 4-Amino-4-deoxy-L-arabinose modified core oligosaccharide lipid A [cytosol] + ADP [cytosol] + H+ [cytosol] + Phosphate [cytosol]
   Genes: NBO_451g0004-t26_1-p1 or NBO_7g0023-t26_1-p1

71. Chromate transport via ABC system (periplasm)
   ATP [cytosol] + Chromate [extracellular space] + H2O [cytosol] → ADP [cytosol] + Chromate [cytosol] + H+ [cytosol] + Phosphate [cytosol]
   Genes: NBO_77g0002-t26_1-p1

72. Phosphatidate transport via ABC system (n-C14:1, periplasm)
   ATP [cytosol] + H2O [cytosol] + 1,2-ditetradec-7-enoyl-sn-glycerol 3-phosphate [cytosol] → ADP [cytosol] + H+ [cytosol] + 1,2-ditetradec-7-enoyl-sn-glycerol 3-phosphate [extracellular space] + Phosphate [cytosol]
   Genes: NBO_423g0006-t26_1-p1 or NBO_508g0012-t26_1-p1 or NBO_508g0013-t26_1-p1 or NBO_63g0008-t26_1-p1

73. Isethionate transport via ABC system (periplasm)
   ATP [cytosol] + H2O [cytosol] + Isethionic acid [extracellular space] → ADP [cytosol] + H+ [cytosol] + Isethionic acid [cytosol] + Phosphate [cytosol]
   Genes: NBO_229g0003-t26_1-p1

74. Geobacter metallireucens modelified lipid A transport via ABC system (periplasm)
   ATP [cytosol] + H2O [cytosol] + Heptosyl-glucosyl-heptosyl-heptosyl-kdo2-lipidA [cytosol] → ADP [cytosol] + H+ [cytosol] + Heptosyl-glucosyl-heptosyl-heptosyl-kdo2-lipidA [extracellular space] + Phosphate [cytosol]
   Genes: NBO_508g0013-t26_1-p1

75. Geobacter metallireucens modelified lipid A transport via ABC system (periplasm)
   ATP [cytosol] + H2O [cytosol] + Heptosyl-glucosyl-heptosyl-heptosyl-kdo2-lipidA (glucosediamine) [cytosol] → ADP [cytosol] + H+ [cytosol] + Heptosyl-glucosyl-heptosyl-heptosyl-kdo2-lipidA (glucosediamine) [extracellular space] + Phosphate [cytosol]
   Genes: NBO_508g0013-t26_1-p1

76. Phosphatidate transport via ABC system (n-C14:0, periplasm)
   ATP [cytosol] + H2O [cytosol] + 1,2-ditetradecanoyl-sn-glycerol 3-phosphate [cytosol] → ADP [cytosol] + H+ [cytosol] + 1,2-ditetradecanoyl-sn-glycerol 3-phosphate [extracellular space] + Phosphate [cytosol]
   Genes: NBO_423g0006-t26_1-p1 or NBO_508g0012-t26_1-p1 or NBO_508g0013-t26_1-p1 or NBO_63g0008-t26_1-p1

77. Butanesulfonate transport via ABC system (periplasm)
   ATP [cytosol] + Butanesulfonate [extracellular space] + H2O [cytosol] → ADP [cytosol] + Butanesulfonate [cytosol] + H+ [cytosol] + Phosphate [cytosol]
   Genes: NBO_229g0003-t26_1-p1

78. Phosphatidate transport via ABC system (n-C16:0, periplasm)
   ATP [cytosol] + H2O [cytosol] + 1,2-dihexadecanoyl-sn-glycerol 3-phosphate [cytosol] → ADP [cytosol] + H+ [cytosol] + 1,2-dihexadecanoyl-sn-glycerol 3-phosphate [extracellular space] + Phosphate [cytosol]
   Genes: NBO_423g0006-t26_1-p1 or NBO_508g0012-t26_1-p1 or NBO_508g0013-t26_1-p1 or NBO_63g0008-t26_1-p1

79. Phosphatidylethanolamine transport via ABC system (n-C14:0, periplasm)
   ATP [cytosol] + H2O [cytosol] + Phosphatidylethanolamine (ditetradecanoyl, n-C14:0) [cytosol] → ADP [cytosol] + H+ [cytosol] + Phosphatidylethanolamine (ditetradecanoyl, n-C14:0) [extracellular space] + Phosphate [cytosol]
   Genes: NBO_423g0006-t26_1-p1 or NBO_508g0012-t26_1-p1 or NBO_508g0013-t26_1-p1 or NBO_63g0008-t26_1-p1

80. Tungstate transport via ABC system (periplasm)
   ATP [cytosol] + H2O [cytosol] + Tungstate [extracellular space] → ADP [cytosol] + H+ [cytosol] + Phosphate [cytosol] + Tungstate [cytosol]
   Genes: NBO_229g0003-t26_1-p1 or NBO_77g0002-t26_1-p1

81. Phosphatidylethanolamine transport via ABC system (n-C16:0, periplasm)
   ATP [cytosol] + H2O [cytosol] + Phosphatidylethanolamine (dihexadecanoyl, n-C16:0) [cytosol] → ADP [cytosol] + H+ [cytosol] + Phosphatidylethanolamine (dihexadecanoyl, n-C16:0) [extracellular space] + Phosphate [cytosol]
   Genes: NBO_423g0006-t26_1-p1 or NBO_508g0012-t26_1-p1 or NBO_508g0013-t26_1-p1 or NBO_63g0008-t26_1-p1

82. Phosphatidylethanolamine transport via ABC system (n-C16:1, periplasm)
   ATP [cytosol] + H2O [cytosol] + Phosphatidylethanolamine (dihexadec-9enoyl, n-C16:1) [cytosol] → ADP [cytosol] + H+ [cytosol] + Phosphatidylethanolamine (dihexadec-9enoyl, n-C16:1) [extracellular space] + Phosphate [cytosol]
   Genes: NBO_423g0006-t26_1-p1 or NBO_508g0012-t26_1-p1 or NBO_508g0013-t26_1-p1 or NBO_63g0008-t26_1-p1

83. Phosphatidylglycerol transport via ABC system (n-C16:0, periplasm)
   ATP [cytosol] + H2O [cytosol] + Phosphatidylglycerol (dihexadecanoyl, n-C16:0) [cytosol] → ADP [cytosol] + H+ [cytosol] + Phosphatidylglycerol (dihexadecanoyl, n-C16:0) [extracellular space] + Phosphate [cytosol]
   Genes: NBO_423g0006-t26_1-p1 or NBO_508g0012-t26_1-p1 or NBO_508g0013-t26_1-p1 or NBO_63g0008-t26_1-p1

84. O16 antigen (x4) core oligosaccharide lipid A transport via ABC system (periplasm to extracellular)
   ATP [cytosol] + H2O [cytosol] + (O16 antigen)x4 core oligosaccharide lipid A [extracellular space] → ADP [cytosol] + H+ [cytosol] + (O16 antigen)x4 core oligosaccharide lipid A [cytosol] + Phosphate [cytosol]
   Genes: NBO_451g0004-t26_1-p1 or NBO_7g0023-t26_1-p1

85. Phosphatidylglycerol transport via ABC system (n-C12:0, periplasm)
   ATP [cytosol] + H2O [cytosol] + Phosphatidylglycerol (didodecanoyl, n-C12:0) [cytosol] → ADP [cytosol] + H+ [cytosol] + Phosphatidylglycerol (didodecanoyl, n-C12:0) [extracellular space] + Phosphate [cytosol]
   Genes: NBO_423g0006-t26_1-p1 or NBO_508g0012-t26_1-p1 or NBO_508g0013-t26_1-p1 or NBO_63g0008-t26_1-p1

86. Phosphatidylglycerophosphate transport via ABC system (n-C12:0, periplasm)
   ATP [cytosol] + H2O [cytosol] + Phosphatidylglycerophosphate (didodecanoyl, n-C12:0) [cytosol] → ADP [cytosol] + H+ [cytosol] + Phosphatidylglycerophosphate (didodecanoyl, n-C12:0) [extracellular space] + Phosphate [cytosol]
   Genes: NBO_423g0006-t26_1-p1 or NBO_508g0012-t26_1-p1 or NBO_508g0013-t26_1-p1 or NBO_63g0008-t26_1-p1

87. Phosphatidylglycerol transport via ABC system (n-C14:0, periplasm)
   ATP [cytosol] + H2O [cytosol] + Phosphatidylglycerol (ditetradecanoyl, n-C14:0) [cytosol] → ADP [cytosol] + H+ [cytosol] + Phosphatidylglycerol (ditetradecanoyl, n-C14:0) [extracellular space] + Phosphate [cytosol]
   Genes: NBO_423g0006-t26_1-p1 or NBO_508g0012-t26_1-p1 or NBO_508g0013-t26_1-p1 or NBO_63g0008-t26_1-p1

88. Phosphatidylglycerophosphate transport via ABC system (n-C14:1, periplasm)
   ATP [cytosol] + H2O [cytosol] + Phosphatidylglycerophosphate (ditetradec-7-enoyl, n-C14:1) [cytosol] → ADP [cytosol] + H+ [cytosol] + Phosphatidylglycerophosphate (ditetradec-7-enoyl, n-C14:1) [extracellular space] + Phosphate [cytosol]
   Genes: NBO_423g0006-t26_1-p1 or NBO_508g0012-t26_1-p1 or NBO_508g0013-t26_1-p1 or NBO_63g0008-t26_1-p1

89. Phosphatidylglycerol transport via ABC system (n-C18:1, periplasm)
   ATP [cytosol] + H2O [cytosol] + Phosphatidylglycerol (dioctadec-11-enoyl, n-C18:1) [cytosol] → ADP [cytosol] + H+ [cytosol] + Phosphatidylglycerol (dioctadec-11-enoyl, n-C18:1) [extracellular space] + Phosphate [cytosol]
   Genes: NBO_423g0006-t26_1-p1 or NBO_508g0012-t26_1-p1 or NBO_508g0013-t26_1-p1 or NBO_63g0008-t26_1-p1

90. Sulfoacetate transport via ABC system (periplasm)
   ATP [cytosol] + H2O [cytosol] + Sulfoacetate [extracellular space] → ADP [cytosol] + H+ [cytosol] + Phosphate [cytosol] + Sulfoacetate [cytosol]
   Genes: NBO_229g0003-t26_1-p1

91. Phosphatidylglycerophosphate transport via ABC system (n-C16:1, periplasm)
   ATP [cytosol] + H2O [cytosol] + Phosphatidylglycerophosphate (dihexadec-9-enoyl, n-C16:1) [cytosol] → ADP [cytosol] + H+ [cytosol] + Phosphatidylglycerophosphate (dihexadec-9-enoyl, n-C16:1) [extracellular space] + Phosphate [cytosol]
   Genes: NBO_423g0006-t26_1-p1 or NBO_508g0012-t26_1-p1 or NBO_508g0013-t26_1-p1 or NBO_63g0008-t26_1-p1

92. Phosphatidylglycerophosphate transport via ABC system (n-C18:0, periplasm)
   ATP [cytosol] + H2O [cytosol] + Phosphatidylglycerophosphate (dioctadecanoyl, n-C18:0) [cytosol] → ADP [cytosol] + H+ [cytosol] + Phosphatidylglycerophosphate (dioctadecanoyl, n-C18:0) [extracellular space] + Phosphate [cytosol]
   Genes: NBO_423g0006-t26_1-p1 or NBO_508g0012-t26_1-p1 or NBO_508g0013-t26_1-p1 or NBO_63g0008-t26_1-p1

93. Core oligosaccharide lipid A diphosphate transport via ABC system (periplasm to extracellular)
   ATP [cytosol] + Core oligosaccharide lipid A diphosphate [extracellular space] + H2O [cytosol] → ADP [cytosol] + Core oligosaccharide lipid A diphosphate [cytosol] + H+ [cytosol] + Phosphate [cytosol]
   Genes: NBO_451g0004-t26_1-p1 or NBO_7g0023-t26_1-p1

94. Phosphatidate transport via ABC system (n-C16:1, periplasm)
   ATP [cytosol] + H2O [cytosol] + 1,2-dihexadec-9-enoyl-sn-glycerol 3-phosphate [cytosol] → ADP [cytosol] + H+ [cytosol] + 1,2-dihexadec-9-enoyl-sn-glycerol 3-phosphate [extracellular space] + Phosphate [cytosol]
   Genes: NBO_423g0006-t26_1-p1 or NBO_508g0012-t26_1-p1 or NBO_508g0013-t26_1-p1 or NBO_63g0008-t26_1-p1

95. Phosphoethanolamine lipid A transport via ABC system (periplasm to extracellular)
   ATP [cytosol] + Phosphoethanolamine KDO(2)-lipid (A) [extracellular space] + H2O [cytosol] → ADP [cytosol] + Phosphoethanolamine KDO(2)-lipid (A) [cytosol] + H+ [cytosol] + Phosphate [cytosol]
   Genes: NBO_451g0004-t26_1-p1 or NBO_7g0023-t26_1-p1

96. Sulfite transport via ABC system (periplasm)
   ATP [cytosol] + H2O [cytosol] + Sulfite [extracellular space] → ADP [cytosol] + H+ [cytosol] + Phosphate [cytosol] + Sulfite [cytosol]
   Genes: NBO_77g0002-t26_1-p1

97. Fatty-acid-CoA ligase (tetradecanoate transport via vectoral Co-A coupling)
   ATP [cytosol] + CoA [cytosol] + H+ [extracellular space] + Tetradecanoate (n-C14:0) [extracellular space] → AMP [cytosol] + H+ [cytosol] + Diphosphate [cytosol] + Tetradecanoyl-CoA (n-C14:0CoA) [cytosol]
   Genes: NBO_62gi001-t26_1-p1

98. Phosphatidylethanolamine transport via ABC system (n-C14:1, periplasm)
   ATP [cytosol] + H2O [cytosol] + Phosphatidylethanolamine (ditetradec-7-enoyl, n-C14:1) [cytosol] → ADP [cytosol] + H+ [cytosol] + Phosphatidylethanolamine (ditetradec-7-enoyl, n-C14:1) [extracellular space] + Phosphate [cytosol]
   Genes: NBO_423g0006-t26_1-p1 or NBO_508g0012-t26_1-p1 or NBO_508g0013-t26_1-p1 or NBO_63g0008-t26_1-p1

99. Fatty-acid-CoA ligase (tetradecenoate transport via vectoral Co-A coupling)
   ATP [cytosol] + CoA [cytosol] + H+ [extracellular space] + Tetradecenoate (n-C14:1) [extracellular space] → AMP [cytosol] + H+ [cytosol] + Diphosphate [cytosol] + Tetradecenoyl-CoA (n-C14:1CoA) [cytosol]
   Genes: NBO_62gi001-t26_1-p1

100. Fatty-acid-CoA ligase (hexadecanoate transport via vectoral Co-A coupling)
   ATP [cytosol] + CoA [cytosol] + H+ [extracellular space] + Hexadecanoate (n-C16:0) [extracellular space] → AMP [cytosol] + H+ [cytosol] + Palmitoyl-CoA (n-C16:0CoA) [cytosol] + Diphosphate [cytosol]
   Genes: NBO_62gi001-t26_1-p1

101. Fatty-acid-CoA ligase (octadecenoate transport via vectoral Co-A coupling)
   ATP [cytosol] + CoA [cytosol] + H+ [extracellular space] + Octadecenoate (n-C18:1) [extracellular space] → AMP [cytosol] + H+ [cytosol] + Octadecenoyl-CoA (n-C18:1CoA) [cytosol] + Diphosphate [cytosol]
   Genes: NBO_62gi001-t26_1-p1

102. Phosphatidylglycerol transport via ABC system (n-C16:1, periplasm)
   ATP [cytosol] + H2O [cytosol] + Phosphatidylglycerol (dihexadec-9-enoyl, n-C16:1) [cytosol] → ADP [cytosol] + H+ [cytosol] + Phosphatidylglycerol (dihexadec-9-enoyl, n-C16:1) [extracellular space] + Phosphate [cytosol]
   Genes: NBO_423g0006-t26_1-p1 or NBO_508g0012-t26_1-p1 or NBO_508g0013-t26_1-p1 or NBO_63g0008-t26_1-p1

103. Fatty-acid-CoA ligase (hexanoate transport via vectoral Co-A coupling)
   ATP [cytosol] + CoA [cytosol] + H+ [extracellular space] + Hexanoate (n-C6:0) [extracellular space] → AMP [cytosol] + H+ [cytosol] + Hexanoyl-CoA (n-C6:0CoA) [cytosol] + Diphosphate [cytosol]
   Genes: NBO_62gi001-t26_1-p1

104. Phosphatidylglycerophosphate transport via ABC system (n-C16:0, periplasm)
   ATP [cytosol] + H2O [cytosol] + Phosphatidylglycerophosphate (dihexadecanoyl, n-C16:0) [cytosol] → ADP [cytosol] + H+ [cytosol] + Phosphatidylglycerophosphate (dihexadecanoyl, n-C16:0) [extracellular space] + Phosphate [cytosol]
   Genes: NBO_423g0006-t26_1-p1 or NBO_508g0012-t26_1-p1 or NBO_508g0013-t26_1-p1 or NBO_63g0008-t26_1-p1

105. Phosphatidylglycerophosphate transport via ABC system (n-C18:1, periplasm)
   ATP [cytosol] + H2O [cytosol] + Phosphatidylglycerophosphate (dioctadec-11-enoyl, n-C18:1) [cytosol] → ADP [cytosol] + H+ [cytosol] + Phosphatidylglycerophosphate (dioctadec-11-enoyl, n-C18:1) [extracellular space] + Phosphate [cytosol]
   Genes: NBO_423g0006-t26_1-p1 or NBO_508g0012-t26_1-p1 or NBO_508g0013-t26_1-p1 or NBO_63g0008-t26_1-p1

106. Protein_t
   protein [cytosol] → protein [extracellular]

107. dgl_prod5
   1,2-Diacyl-sn-glycerol (dihexadecanoyl, n-C16:0) → diacyl - phosphatidylglycerol (total)  (cytosol)

108. Acetoin transport via ABC system
   R Acetoin [extracellular space] + ATP [cytosol] + H2O [cytosol] → R Acetoin [cytosol] + ADP [cytosol] + H+ [cytosol] + Phosphate [cytosol]
   Genes: NBO_7g0023-t26_1-p1

109. Acetoin efflux  via ABC system
   R Acetoin [cytosol] + ATP [cytosol] + H2O [cytosol] → R Acetoin [extracellular space] + ADP [cytosol] + H+ [cytosol] + Phosphate [cytosol]
   Genes: NBO_7g0023-t26_1-p1

110. CD2abc2, EC 3.6.3.46
   ATP [cytosol] + Cadmium [extracellular space] + H2O [cytosol] → ADP [cytosol] + Cadmium [cytosol] + H+ [cytosol] + Phosphate [cytosol]
   Genes: NBO_357g0002-t26_1-p1

111. Cadmium transport out via ABC system, EC 3.6.3.3, 3.6.3.46
   ATP [cytosol] + Cadmium [cytosol] + H2O [cytosol] → ADP [cytosol] + Cadmium [extracellular space] + H+ [cytosol] + Phosphate [cytosol]
   Genes: NBO_357g0002-t26_1-p1

112. Cadminum transport out via antiport
   Cadmium [cytosol] + H+ [extracellular space] + Potassium [extracellular space] → Cadmium [extracellular space] + H+ [cytosol] + Potassium [cytosol]

113. Zinc transport via ABC system, EC 3.6.3.5
   ATP [cytosol] + H2O [cytosol] + Zinc [extracellular space] → ADP [cytosol] + H+ [cytosol] + Phosphate [cytosol] + Zinc [cytosol]
   Genes: NBO_10g0019-t26_1-p1 or NBO_229g0003-t26_1-p1 or NBO_37g0006-t26_1-p1

114. Zinc transport out via antiport
   H+ [extracellular space] + Potassium [extracellular space] + Zinc [cytosol] → H+ [cytosol] + Potassium [cytosol] + Zinc [extracellular space]

115. Core oligosaccharide lipid A transport via ABC system (periplasm)
   ATP [cytosol] + Core oligosaccharide lipid A [cytosol] + H2O [cytosol] → ADP [cytosol] + Core oligosaccharide lipid A [extracellular space] + H+ [cytosol] + Phosphate [cytosol]
   Genes: NBO_423g0006-t26_1-p1 or NBO_508g0012-t26_1-p1 or NBO_508g0013-t26_1-p1 or NBO_63g0008-t26_1-p1

116. Core oligosaccharide lipid A transport via ABC system (periplasm to extracellular)
   ATP [cytosol] + Core oligosaccharide lipid A [extracellular space] + H2O [cytosol] → ADP [cytosol] + Core oligosaccharide lipid A [cytosol] + H+ [cytosol] + Phosphate [cytosol]
   Genes: NBO_451g0004-t26_1-p1 or NBO_7g0023-t26_1-p1

117. Lipid A transport via ABC system (periplasm to extracellular)
   ATP [cytosol] + H2O [cytosol] + KDO(2)-lipid (A) [extracellular space] → ADP [cytosol] + H+ [cytosol] + KDO(2)-lipid (A) [cytosol] + Phosphate [cytosol]
   Genes: NBO_451g0004-t26_1-p1 or NBO_7g0023-t26_1-p1

118. Lipid A transport via ABC system (periplasm)
   ATP [cytosol] + H2O [cytosol] + KDO(2)-lipid (A) [cytosol] → ADP [cytosol] + H+ [cytosol] + KDO(2)-lipid (A) [extracellular space] + Phosphate [cytosol]
   Genes: NBO_423g0006-t26_1-p1 or NBO_508g0012-t26_1-p1 or NBO_508g0013-t26_1-p1 or NBO_63g0008-t26_1-p1

119. Lipid (cold) A transport via ABC system (periplasm)
   ATP [cytosol] + H2O [cytosol] + Cold adapted KDO(2)-lipid (A) [cytosol] → ADP [cytosol] + H+ [cytosol] + Cold adapted KDO(2)-lipid (A) [extracellular space] + Phosphate [cytosol]
   Genes: NBO_423g0006-t26_1-p1 or NBO_508g0012-t26_1-p1 or NBO_63g0008-t26_1-p1

120. Cold lipid A transport via ABC system (periplasm to extracellular)
   ATP [cytosol] + H2O [cytosol] + Cold adapted KDO(2)-lipid (A) [extracellular space] → ADP [cytosol] + H+ [cytosol] + Cold adapted KDO(2)-lipid (A) [cytosol] + Phosphate [cytosol]
   Genes: NBO_451g0004-t26_1-p1 or NBO_7g0023-t26_1-p1

121. KDO(2)-lipid IV A transport via ABC system (periplasm)
   ATP [cytosol] + H2O [cytosol] + KDO(2)-lipid IV(A) [cytosol] → ADP [cytosol] + H+ [cytosol] + KDO(2)-lipid IV(A) [extracellular space] + Phosphate [cytosol]
   Genes: NBO_423g0006-t26_1-p1 or NBO_508g0012-t26_1-p1 or NBO_508g0013-t26_1-p1 or NBO_63g0008-t26_1-p1

122. KDO(2)-lipid IV A transport via ABC system (periplasm to extracellular)
   ATP [cytosol] + H2O [cytosol] + KDO(2)-lipid IV(A) [extracellular space] → ADP [cytosol] + H+ [cytosol] + KDO(2)-lipid IV(A) [cytosol] + Phosphate [cytosol]
   Genes: NBO_451g0004-t26_1-p1 or NBO_7g0023-t26_1-p1

Genes: NBO_37g0006-t26_1-p1, NBO_77g0002-t26_1-p1, NBO_7g0023-t26_1-p1, NBO_229g0003-t26_1-p1, NBO_85g0011-t26_1-p1, NBO_10g0019-t26_1-p1, NBO_210g0001-t26_1-p1, NBO_357g0002-t26_1-p1, NBO_41g0021-t26_1-p1, NBO_189g0001-t26_1-p1, NBO_60g0024-t26_1-p1, NBO_7g0020-t26_1-p1, NBO_375g0007-t26_1-p1, NBO_63g0023-t26_1-p1, NBO_423g0006-t26_1-p1, NBO_508g0012-t26_1-p1, NBO_508g0013-t26_1-p1, NBO_63g0008-t26_1-p1, NBO_361g0005-t26_1-p1, NBO_62gi001-t26_1-p1, NBO_451g0004-t26_1-p1, NBO_193g0002-t26_1-p1

Subsystem: Transport